SRR9274813.asm1 (Gibbons-Lab/2021_microbiome_course_data): Inositol phosphate metabolism
Organism: an organism or community that the file does not name
3 reactions and 2 genes.
The model file names no subsystems; reactions are grouped by the subsystem or pathway that their identifiers have in BiGG, VMH, KEGG or MetaCyc, so a group may be only a fragment of its pathway.

1. Myo Inositol 1 phosphate synthase, EC 5.5.1.4
   D-Glucose 6-phosphate => 1D-myo-Inositol 1-phosphate  (cytosol)
   Genes: k141_41_170

2. 1D-myo-inositol-3-phosphate lyase (isomerizing), EC 5.5.1.4
   D-Glucose 6-phosphate <=> 1D-myo-Inositol 3-phosphate  (cytosol)
   Genes: k141_41_170

3. 1D-myo-Inositol 3-phosphate phosphohydrolase, EC 3.1.3.25
   H2O + 1D-myo-Inositol 3-phosphate => Myo-Inositol + Phosphate  (cytosol)
   Genes: k141_49_79